Sulfur metabolism in Acinetobacter baumannii SDF
Subsystem of AGORA2 Acinetobacter baumannii SDF, a genome-scale metabolic model of Acinetobacter baumannii SDF, version 2.01. It holds 6 reactions and 7 genes.

1. Adenosine phosphosulfate reductase (Menaquinol), EC 1.8.4.8
   Menaquinol 8 + Phosphoadenosine phosphosulfate => 2 proton + Menaquinone 8 + adenosine 3,5-bismonophosphate(4-) + Sulfite  (cytosol)
   Genes: 509170.6.688_12.peg

2. sulfite reductase (NADPH2), EC 1.8.1.2
   5 proton + 3 Nicotinamide adenine dinucleotide phosphate - reduced + Sulfite => 3 Water + Hydrogen sulfide + 3 Nicotinamide adenine dinucleotide phosphate  (cytosol)
   Genes: 509170.6.604_14.peg

3. Sulfate adenyltransferase, EC 2.7.7.4
   ATP + GTP + Water + sulfate => 5-adenylyl sulfate(2-) + GDP + hydrogenphosphate + Diphosphate  (cytosol)
   Genes: Acinetobacter_baumannii_SDF__.RAST.CDS.2303 and Acinetobacter_baumannii_SDF__.RAST.CDS.2304

4. FMN-dependent monooxygenase taurine
   Reduced FMN + O2 + Taurine => Aminoacetaldehyde + FMN + Water + proton + Sulfite  (cytosol)
   Genes: Acinetobacter_baumannii_SDF__.RAST.CDS.28

5. AMP,sulfite:thioredoxin-disulfide oxidoreductase(adenosine-5-phosphosulfate-forming), EC 1.8.4.10
   Water + Phosphoadenosine phosphosulfate + Reduced thioredoxin => AMP + 2 proton + hydrogenphosphate + Sulfite + Oxidized thioredoxin  (cytosol)
   Genes: Acinetobacter_baumannii_SDF__.RAST.CDS.642 and Acinetobacter_baumannii_SDF__.RAST.CDS.642

6. Thioredoxin reductase (EC 1.8.1.9)
   proton + Nicotinamide adenine dinucleotide phosphate - reduced + Oxidized thioredoxin <=> Nicotinamide adenine dinucleotide phosphate + Reduced thioredoxin  (cytosol)
   Genes: Acinetobacter_baumannii_SDF__.RAST.CDS.2471